A KEGG organism pathway
Organism: Delftia lacustris (Prokaryotes > Bacteria > Betaproteobacteria > Delftia) (part 2 of 3)
Projected from a reference pathway through KEGG orthologs, so not all of it need apply to this organism.

Further reactions
- 3-Methylbenzaldehyde <=> m-Methylbenzoate. 3-Methylbenzaldehyde + NADP+ + H2O <=> m-Methylbenzoate + NADPH + H+ (R05664, EC 1.2.1.28). Catalysed by benzaldehyde dehydrogenase (NAD): I6G47_30565.
- Acetate <=> Acetyl-CoA. ATP + Acetate + CoA <=> AMP + Diphosphate + Acetyl-CoA (R00235, EC 6.2.1.1). Catalysed by acetyl-CoA synthetase: acs (I6G47_10465).
- 10-Formyltetrahydrofolate <=> 5,10-Methenyltetrahydrofolate. 5,10-Methenyltetrahydrofolate + H2O <=> 10-Formyltetrahydrofolate + H+ (R01655, EC 3.5.4.9). Catalysed by methylenetetrahydrofolate dehydrogenase (NADP+) / methenyltetrahydrofolate cyclohydrolase: folD (I6G47_04235).
- 5,10-Methenyltetrahydrofolate <=> 5,10-Methylenetetrahydrofolate. 5,10-Methylenetetrahydrofolate + NADP+ <=> 5,10-Methenyltetrahydrofolate + NADPH (R01220, EC 1.5.1.5). Catalysed by methylenetetrahydrofolate dehydrogenase (NADP+) / methenyltetrahydrofolate cyclohydrolase: folD.
- 5,10-Methylenetetrahydrofolate <=> 5-Methyltetrahydrofolate. 5-Methyltetrahydrofolate + NAD+ <=> 5,10-Methylenetetrahydrofolate + NADH + H+ (R07168, EC 1.5.1.54). Catalysed by methylenetetrahydrofolate reductase (NADH): metF (I6G47_26000).
- 5-Aminopentanal <=> 5-Aminopentanoate. 5-Aminopentanal + NAD+ + H2O <=> 5-Aminopentanoate + NADH + H+ (R12215, EC 1.2.1.19). Catalysed by aminobutyraldehyde dehydrogenase: I6G47_09270.
- (2R)-3-Sulfolactate <=> 3-Sulfopyruvate. (2R)-3-Sulfolactate + NAD+ <=> 3-Sulfopyruvate + NADH + H+ (R07136, EC 1.1.1.37). Catalysed by malate dehydrogenase: I6G47_12060.
- L-Aspartate <=> 4-Phospho-L-aspartate. ATP + L-Aspartate <=> ADP + 4-Phospho-L-aspartate (R00480, EC 2.7.2.4). Catalysed by aspartate kinase: I6G47_11655.
- 4-Phospho-L-aspartate <=> L-Aspartate 4-semialdehyde. L-Aspartate 4-semialdehyde + Orthophosphate + NADP+ <=> 4-Phospho-L-aspartate + NADPH + H+ (R02291, EC 1.2.1.11). Catalysed by aspartate-semialdehyde dehydrogenase: asd (I6G47_29825).
- 3-Oxopropanoate <=> Acetyl-CoA. 3-Oxopropanoate + CoA + NAD+ <=> Acetyl-CoA + CO2 + NADH + H+ (R00705, EC 1.2.1.18, 1.2.1.27). Catalysed by malonate-semialdehyde dehydrogenase (acetylating) / methylmalonate-semialdehyde dehydrogenase: I6G47_05650, I6G47_19725.
- 3-Oxopropanoate <=> Acetyl-CoA. 3-Oxopropanoate + CoA + NADP+ <=> Acetyl-CoA + CO2 + NADPH + H+ (R00706, EC 1.2.1.18). Catalysed by malonate-semialdehyde dehydrogenase (acetylating) / methylmalonate-semialdehyde dehydrogenase: I6G47_05650, I6G47_19725.
- D-Fructose 6-phosphate <=> D-Fructose 1,6-bisphosphate. ATP + D-Fructose 6-phosphate <=> ADP + D-Fructose 1,6-bisphosphate (R00756, EC 2.7.1.11). Catalysed by ATP-dependent phosphofructokinase / diphosphate-dependent phosphofructokinase: I6G47_29745.
- (S)-Malate <=> Pyruvate + CO2. (S)-Malate + NADP+ <=> Pyruvate + CO2 + NADPH + H+ (R00216, EC 1.1.1.40). Catalysed by malate dehydrogenase (oxaloacetate-decarboxylating)(NADP+): I6G47_14000, I6G47_21595.
- Benzaldehyde <=> Benzoate. Benzaldehyde + NAD+ + H2O <=> Benzoate + NADH + H+ (R01419, EC 1.2.1.28). Catalysed by benzaldehyde dehydrogenase (NAD): I6G47_30565.
- Phthalate <=> cis-4,5-Dihydroxycyclohexa-1(6),2-diene-1,2-dicarboxylate. Phthalate + Oxygen + NADH + H+ <=> cis-4,5-Dihydroxycyclohexa-1(6),2-diene-1,2-dicarboxylate + NAD+ (R03630, EC 1.14.12.7). Catalysed by phthalate 4,5-dioxygenase: I6G47_32030, I6G47_32085, I6G47_32165, I6G47_32230, I6G47_33695.
- Nitrite <=> Ammonia. Ammonia + 3 NADP+ + 2 H2O <=> Nitrite + 3 NADPH + 3 H+ (R00789, EC 1.7.1.4). Catalysed by nitrite reductase [NAD(P)H] large subunit: I6G47_12320.
- Thiosulfate <=> Tetrathionate. 2 Thiosulfate + 2 Ferricytochrome c <=> Tetrathionate + 2 Ferrocytochrome c (R00029, EC 1.8.2.2). Catalysed by thiosulfate dehydrogenase: I6G47_03205, I6G47_11715.
- Acetaldehyde <=> Acetate. Acetaldehyde + NAD+ + H2O <=> Acetate + NADH + H+ (R00710, EC 1.2.1.3). Catalysed by aldehyde dehydrogenase (NAD+): I6G47_23950, I6G47_31670.
- Acetate <=> Acetyl-CoA. ATP + Acetate + CoA <=> ADP + Acetyl-CoA + Orthophosphate (R00229, EC 6.2.1.13). Catalysed by acetate---CoA ligase (ADP-forming): I6G47_10430, I6G47_14855, I6G47_15455, I6G47_17640, I6G47_19165.
- Acetaldehyde <=> Acetate. Acetaldehyde + NADP+ + H2O <=> Acetate + NADPH + H+ (R00711, EC 1.2.1.-). Catalysed by aldehyde dehydrogenase: I6G47_27400.
- Glycolaldehyde <=> Glycolate. Glycolaldehyde + NAD+ + H2O <=> Glycolate + NADH + H+ (R01333, EC 1.2.1.21). Catalysed by lactaldehyde dehydrogenase / glycolaldehyde dehydrogenase: aldA (I6G47_23350).
- Glycolate <=> Glyoxylate. Glycolate + NADP+ <=> Glyoxylate + NADPH + H+ (R00465, EC 1.1.1.79). Catalysed by glyoxylate/hydroxypyruvate/2-ketogluconate reductase: I6G47_00550; glyoxylate/hydroxypyruvate reductase: I6G47_17515, I6G47_25755, I6G47_27440.
- Glycolate <=> Glyoxylate. Glycolate + Oxygen <=> Glyoxylate + Hydrogen peroxide (R00475, EC 1.1.3.15). Catalysed by glycolate dehydrogenase FAD-linked subunit: I6G47_19085; glycolate dehydrogenase FAD-binding subunit: glcE (I6G47_23795); glycolate dehydrogenase iron-sulfur subunit: glcF (I6G47_23805).
- Glycolate <=> Glyoxylate. Glycolate + Acceptor <=> Glyoxylate + Reduced acceptor (R00476, EC 1.1.99.14). Catalysed by glycolate dehydrogenase FAD-linked subunit: I6G47_19085; glycolate dehydrogenase FAD-binding subunit: glcE; glycolate dehydrogenase iron-sulfur subunit: glcF.
- Succinate <=> Succinyl-CoA. Succinyl-CoA + Acetate <=> Acetyl-CoA + Succinate (R10343, EC 2.8.3.18). Catalysed by succinyl-CoA:acetate CoA-transferase: I6G47_22105.
- Fumarate + Acetoacetate <=> 4-Fumarylacetoacetate. Acetoacetate + Fumarate <=> 4-Fumarylacetoacetate + H2O (R01364, EC 3.7.1.2). Catalysed by fumarylacetoacetase: fahA (I6G47_14375); fumarylacetoacetate (FAA) hydrolase: I6G47_18935.
- (S)-Malate <=> Glyoxylate. (S)-Malate + CoA <=> Acetyl-CoA + H2O + Glyoxylate (R00472, EC 2.3.3.9). Catalysed by malate synthase: I6G47_21340.
- Pyruvate <=> Phosphoenolpyruvate. ATP + Pyruvate <=> ADP + Phosphoenolpyruvate (R00200, EC 2.7.1.40). Catalysed by pyruvate kinase: pyk (I6G47_19995).
- Phosphonoacetaldehyde <=> Acetaldehyde. Phosphonoacetaldehyde + H2O <=> Acetaldehyde + Orthophosphate (R00747, EC 3.11.1.1). Catalysed by phosphonoacetaldehyde hydrolase: I6G47_12130.
- Pyruvate <=> Acetyl-CoA. Pyruvate + CoA + NAD+ <=> Acetyl-CoA + CO2 + NADH + H+ (R00209, EC 1.2.1.104). Catalysed by pyruvate dehydrogenase E1 component: aceE (I6G47_04250), mdeB (I6G47_11720); dihydrolipoyl dehydrogenase: I6G47_04040, lpdA (I6G47_04260), lpdA (I6G47_06515); pyruvate dehydrogenase E2 component (dihydrolipoyllysine-residue acetyltransferase): aceF (I6G47_04255).
- Pyruvate + Succinate semialdehyde <=> 2,4-Dihydroxyhept-2-enedioate. Succinate semialdehyde + Pyruvate <=> 2,4-Dihydroxyhept-2-enedioate (R01647, EC 4.1.2.52). Catalysed by 4-hydroxy-2-oxoheptanedioate aldolase: I6G47_04595, hpaI (I6G47_12420), I6G47_22190, I6G47_23345.
- Succinate semialdehyde <=> Succinate. Succinate semialdehyde + NAD+ + H2O <=> Succinate + NADH + H+ (R00713, EC 1.2.1.16). Catalysed by succinate-semialdehyde dehydrogenase / glutarate-semialdehyde dehydrogenase: I6G47_12415, I6G47_22195, I6G47_27030, I6G47_30785.
- Succinate semialdehyde <=> Succinate. Succinate semialdehyde + NADP+ + H2O <=> Succinate + NADPH + H+ (R00714, EC 1.2.1.16, 1.2.1.79). Catalysed by succinate-semialdehyde dehydrogenase / glutarate-semialdehyde dehydrogenase: I6G47_12415, I6G47_22195, I6G47_27030, I6G47_30785.
- (S)-3-Hydroxybutanoyl-CoA <=> Acetoacetyl-CoA. (S)-3-Hydroxybutanoyl-CoA + NADP+ <=> Acetoacetyl-CoA + NADPH + H+ (R01976, EC 1.1.1.157). Catalysed by 3-hydroxybutyryl-CoA dehydrogenase: I6G47_07260, I6G47_18550, I6G47_25765.
- 4-Methylcatechol <=> 3-Methyl-cis,cis-hexadienedioate. 4-Methylcatechol + Oxygen <=> 3-Methyl-cis,cis-hexadienedioate (R05299, EC 1.13.11.1). Catalysed by catechol 1,2-dioxygenase: I6G47_14960.
- 3-Methyl-cis,cis-hexadienedioate <=> 3-Methylmuconolactone (R09229, EC 5.5.1.1). Catalysed by muconate cycloisomerase: I6G47_14945.
- Oxaloacetate <=> Phosphoenolpyruvate. GTP + Oxaloacetate <=> GDP + Phosphoenolpyruvate + CO2 (R00431, EC 4.1.1.32). Catalysed by phosphoenolpyruvate carboxykinase (GTP): I6G47_22265.
- Oxaloacetate <=> Phosphoenolpyruvate. ITP + Oxaloacetate <=> IDP + Phosphoenolpyruvate + CO2 (R00726, EC 4.1.1.32). Catalysed by phosphoenolpyruvate carboxykinase (GTP): I6G47_22265.
- Adipyl-CoA <=> 5-Carboxy-2-pentenoyl-CoA. Adipyl-CoA + FAD <=> 5-Carboxy-2-pentenoyl-CoA + FADH2 (R06943, EC 1.3.99.-). Catalysed by acyl-CoA dehydrogenase: I6G47_18740, I6G47_22585.
- L-Glutamate <=> L-Glutamine. 2 L-Glutamate + NADP+ <=> L-Glutamine + 2-Oxoglutarate + NADPH + H+ (R00114, EC 1.4.1.13). Catalysed by glutamate synthase (NADPH) large chain: I6G47_27970; glutamate synthase (NADPH) small chain: I6G47_27975.
- L-Glutamate <=> 2-Oxoglutarate. L-Glutamate + NAD+ + H2O <=> 2-Oxoglutarate + Ammonia + NADH + H+ (R00243, EC 1.4.1.3). Catalysed by glutamate dehydrogenase (NAD(P)+): I6G47_22765.
- 2-Oxoglutarate <=> Succinyl-CoA. 2-Oxoglutarate + CoA + NAD+ <=> Succinyl-CoA + CO2 + NADH + H+ (R08549, EC 1.2.1.105). Catalysed by 2-oxoglutarate dehydrogenase E1 component: I6G47_06525; dihydrolipoyl dehydrogenase: I6G47_04040, lpdA; 2-oxoglutarate dehydrogenase E2 component (dihydrolipoamide succinyltransferase): odhB (I6G47_06520).
- 4-Aminobutanoate <=> Succinate semialdehyde. 4-Aminobutanoate + 2-Oxoglutarate <=> Succinate semialdehyde + L-Glutamate (R01648, EC 2.6.1.19). Catalysed by 4-aminobutyrate aminotransferase: gabT (I6G47_30790); 4-aminobutyrate aminotransferase / (S)-3-amino-2-methylpropionate transaminase / 5-aminovalerate transaminase: I6G47_22380.
- L-Glutamate <=> L-Glutamyl-tRNA(Glu). tRNA(Glu) + L-Glutamate + ATP <=> L-Glutamyl-tRNA(Glu) + Diphosphate + AMP (R05578, EC 6.1.1.17). Catalysed by glutamyl-tRNA synthetase: I6G47_00310.
- L-Glutamyl-tRNA(Glu) <=> (S)-4-Amino-5-oxopentanoate. L-Glutamyl-tRNA(Glu) + NADPH + H+ <=> (S)-4-Amino-5-oxopentanoate + tRNA(Glu) + NADP+ (R04109, EC 1.2.1.70). Catalysed by glutamyl-tRNA reductase: I6G47_28360.
- (S)-4-Amino-5-oxopentanoate <=> 5-Aminolevulinate. 5-Aminolevulinate <=> (S)-4-Amino-5-oxopentanoate (R02272, EC 5.4.3.8). Catalysed by glutamate-1-semialdehyde 2,1-aminomutase: I6G47_09280, hemL (I6G47_16815).
- 5-Aminolevulinate <=> Porphobilinogen. 2 5-Aminolevulinate <=> Porphobilinogen + 2 H2O (R00036, EC 4.2.1.24). Catalysed by porphobilinogen synthase: hemB (I6G47_24230).
- Porphobilinogen <=> Hydroxymethylbilane. 4 Porphobilinogen + H2O <=> Hydroxymethylbilane + 4 Ammonia (R00084, EC 2.5.1.61). Catalysed by hydroxymethylbilane synthase: hemC (I6G47_13045).
- Hydroxymethylbilane <=> Uroporphyrinogen III. Hydroxymethylbilane <=> Uroporphyrinogen III + H2O (R03165, EC 4.2.1.75). Catalysed by uroporphyrinogen-III synthase: I6G47_13050.
- Uroporphyrinogen III <=> Precorrin 2. 2 S-Adenosyl-L-methionine + Uroporphyrinogen III <=> 2 S-Adenosyl-L-homocysteine + Precorrin 2 (R03194, EC 2.1.1.107). Catalysed by uroporphyrin-III C-methyltransferase: cobA (I6G47_12335); uroporphyrin-III C-methyltransferase: I6G47_13055.
- Isocitrate <=> Glyoxylate. Isocitrate <=> Succinate + Glyoxylate (R00479, EC 4.1.3.1). Catalysed by isocitrate/methylisocitrate lyase: aceA.
- 3-Phospho-D-glycerate <=> 3-Phosphonooxypyruvate. 3-Phospho-D-glycerate + NAD+ <=> 3-Phosphonooxypyruvate + NADH + H+ (R01513, EC 1.1.1.95). Catalysed by D-3-phosphoglycerate dehydrogenase / 2-oxoglutarate reductase: I6G47_02985, I6G47_06285, serA (I6G47_24055), I6G47_26640.
- D-Fructose 6-phosphate <=> D-Fructose 1,6-bisphosphate. Diphosphate + D-Fructose 6-phosphate <=> Orthophosphate + D-Fructose 1,6-bisphosphate (R00764, EC 2.7.1.90). Catalysed by ATP-dependent phosphofructokinase / diphosphate-dependent phosphofructokinase: I6G47_29745.
- D-Ribose 5-phosphate <=> 5-Phospho-alpha-D-ribose 1-diphosphate. ATP + D-Ribose 5-phosphate <=> AMP + 5-Phospho-alpha-D-ribose 1-diphosphate (R01049, EC 2.7.6.1). Catalysed by ribose-phosphate pyrophosphokinase: I6G47_28565.
- N6-Hydroxy-L-lysine <=> N6-Acetyl-N6-hydroxy-L-lysine. Acetyl-CoA + N6-Hydroxy-L-lysine <=> CoA + N6-Acetyl-N6-hydroxy-L-lysine (R03168, EC 2.3.1.102). Catalysed by acetyl CoA:N6-hydroxylysine acetyl transferase: I6G47_00460.
- Glutaconyl-1-CoA <=> Crotonoyl-CoA. Glutaconyl-1-CoA <=> Crotonoyl-CoA + CO2 (R03028, EC 1.3.8.6, 7.2.4.5). Catalysed by glutaconyl-CoA/methylmalonyl-CoA decarboxylase subunit gamma: I6G47_19155.
- Delta1-Piperideine-2-carboxylate <=> L-Pipecolate. L-Pipecolate + NAD+ <=> Delta1-Piperideine-2-carboxylate + NADH + H+ (R02201, EC 1.5.1.1). Catalysed by 1-piperideine-2-carboxylate/1-pyrroline-2-carboxylate reductase [NAD(P)H]: I6G47_13785.
- L-Serine <=> O-Acetyl-L-serine. L-Serine + Acetyl-CoA <=> O-Acetyl-L-serine + CoA (R00586, EC 2.3.1.30). Catalysed by serine O-acetyltransferase: cysE (I6G47_12670), I6G47_26680.
- Hydrogen sulfide + O-Acetyl-L-serine <=> Acetate + L-Cysteine. O-Acetyl-L-serine + Hydrogen sulfide <=> L-Cysteine + Acetate (R00897, EC 2.5.1.47). Catalysed by cysteine synthase: cysK (I6G47_17440), I6G47_30235.
- L-Serine <=> 5,10-Methylenetetrahydromethanopterin. L-Serine + 5,6,7,8-Tetrahydromethanopterin <=> 5,10-Methylenetetrahydromethanopterin + Glycine + H2O (R09099, EC 2.1.2.1). Catalysed by glycine hydroxymethyltransferase: I6G47_05565, I6G47_05590, I6G47_31280.
- 2-Phospho-D-glycerate <=> 3-Phospho-D-glycerate (R01518, EC 5.4.2.11). Catalysed by 2,3-bisphosphoglycerate-dependent phosphoglycerate mutase: gpmA (I6G47_15215); 2,3-bisphosphoglycerate-dependent phosphoglycerate mutase: I6G47_18350.
- alpha-D-Glucose 6-phosphate <=> beta-D-Fructose 6-phosphate (R02740, EC 5.3.1.9). Catalysed by glucose-6-phosphate isomerase: pgi.
- 4-Maleylacetoacetate <=> 4-Fumarylacetoacetate (R03181, EC 5.2.1.2). Catalysed by maleylacetoacetate isomerase: maiA (I6G47_06095).
- 2,5-Dihydroxybenzoate <=> Maleylpyruvate. 2,5-Dihydroxybenzoate + Oxygen <=> Maleylpyruvate (R02656, EC 1.13.11.4). Catalysed by gentisate 1,2-dioxygenase: I6G47_05615.
- Maleylpyruvate <=> 3-Fumarylpyruvate (R03868, EC 5.2.1.4). Catalysed by maleylpyruvate isomerase: maiA (I6G47_05625).
- 3-Fumarylpyruvate <=> Fumarate + Pyruvate. 3-Fumarylpyruvate + H2O <=> Fumarate + Pyruvate (R01085, EC 3.7.1.20). Catalysed by fumarylpyruvate hydrolase: I6G47_05620, I6G47_06100.
- 3,4-Dihydroxybenzoate <=> 3-Carboxy-cis,cis-muconate. 3,4-Dihydroxybenzoate + Oxygen <=> 3-Carboxy-cis,cis-muconate (R01631, EC 1.13.11.3). Catalysed by protocatechuate 3,4-dioxygenase, beta subunit: pcaG (I6G47_32025), I6G47_32155.
- 3,4-Dihydroxybenzoate <=> 4-Carboxy-2-hydroxymuconate semialdehyde. 3,4-Dihydroxybenzoate + Oxygen <=> 4-Carboxy-2-hydroxymuconate semialdehyde (R01632, EC 1.13.11.8). Catalysed by protocatechuate 4,5-dioxygenase, alpha chain: ligA (I6G47_02130), ligA (I6G47_05175), I6G47_20060; protocatechuate 4,5-dioxygenase, beta chain: I6G47_02135, I6G47_05180, I6G47_20065.
- Formate <=> CO2. Formate + NAD+ <=> H+ + CO2 + NADH (R00519, EC 1.17.1.9). Catalysed by formate dehydrogenase major subunit: fdnG (I6G47_06535), fdhF (I6G47_14985); formate dehydrogenase iron-sulfur subunit: fdxH (I6G47_06540), I6G47_14990; formate dehydrogenase subunit delta: I6G47_14980; formate dehydrogenase subunit gamma: I6G47_06545.
- 4-Hydroxybenzoate <=> 3,4-Dihydroxybenzoate. 4-Hydroxybenzoate + Oxygen + NADPH + H+ <=> 3,4-Dihydroxybenzoate + NADP+ + H2O (R01298, EC 1.14.13.2). Catalysed by p-hydroxybenzoate 3-monooxygenase: pobA (I6G47_02490).
- Benzoyl-CoA <=> 2,3-Epoxy-2,3-dihydrobenzoyl-CoA. Benzoyl-CoA + NADPH + H+ + Oxygen <=> 2,3-Epoxy-2,3-dihydrobenzoyl-CoA + NADP+ + H2O (R09555, EC 1.14.13.208). Catalysed by benzoyl-CoA 2,3-epoxidase subunit A: boxA (I6G47_22040); benzoyl-CoA 2,3-epoxidase subunit B: boxB (I6G47_22045).
- 4-Hydroxybenzoate <=> 4-Hydroxybenzoyl-CoA. 4-Hydroxybenzoyl-CoA + H2O <=> 4-Hydroxybenzoate + CoA (R01301, EC 3.1.2.23). Catalysed by 4-hydroxybenzoyl-CoA thioesterase: I6G47_02030.
- Benzoate <=> Benzoyl-CoA. ATP + Benzoate + CoA <=> AMP + Diphosphate + Benzoyl-CoA (R01422, EC 6.2.1.25). Catalysed by benzoate-CoA ligase: I6G47_22060.
- 3-Hydroxybenzoate <=> 2,5-Dihydroxybenzoate. 3-Hydroxybenzoate + Oxygen + NADH + H+ <=> 2,5-Dihydroxybenzoate + NAD+ + H2O (R02589, EC 1.14.13.24). Catalysed by 3-hydroxybenzoate 6-monooxygenase: I6G47_05610.
- S-(Hydroxymethyl)glutathione <=> S-Formylglutathione. S-(Hydroxymethyl)glutathione + NAD+ <=> S-Formylglutathione + NADH + H+ (R06983, EC 1.1.1.284). Catalysed by S-(hydroxymethyl)glutathione dehydrogenase / alcohol dehydrogenase: I6G47_12120.
- S-Formylglutathione <=> Formate. S-Formylglutathione + H2O <=> Formate + Glutathione (R00527, EC 3.1.2.12). Catalysed by S-formylglutathione hydrolase: fghA (I6G47_12125).
- 3-Hydroxybenzaldehyde <=> 3-Hydroxybenzoate. 3-Hydroxybenzaldehyde + NAD+ + H2O <=> 3-Hydroxybenzoate + NADH + H+ (R07667, EC 1.2.1.28). Catalysed by benzaldehyde dehydrogenase (NAD): I6G47_30565.
- 4-Hydroxybenzaldehyde <=> 4-Hydroxybenzoate. 4-Hydroxybenzaldehyde + NAD+ + H2O <=> 4-Hydroxybenzoate + NADH + H+ (R01293, EC 1.2.1.28). Catalysed by benzaldehyde dehydrogenase (NAD): I6G47_30565.
- D-Gluconic acid <=> 6-Phospho-D-gluconate. ATP + D-Gluconic acid <=> ADP + 6-Phospho-D-gluconate (R01737, EC 2.7.1.12). Catalysed by gluconokinase: I6G47_05370.
- D-Gluconic acid <=> 2-Keto-D-gluconic acid. D-Gluconic acid + NADP+ <=> 2-Keto-D-gluconic acid + NADPH + H+ (R01739, EC 1.1.1.215). Catalysed by glyoxylate/hydroxypyruvate/2-ketogluconate reductase: I6G47_00550.
- L-Aspartate 4-semialdehyde <=> (2S,4S)-4-Hydroxy-2,3,4,5-tetrahydrodipicolinate. L-Aspartate 4-semialdehyde + Pyruvate <=> (2S,4S)-4-Hydroxy-2,3,4,5-tetrahydrodipicolinate + H2O (R10147, EC 4.3.3.7). Catalysed by 4-hydroxy-tetrahydrodipicolinate synthase: dapA (I6G47_29955), I6G47_30590.
- 2-Hydroxy-5-carboxymethylmuconate semialdehyde <=> 5-Carboxymethyl-2-hydroxymuconate. 2-Hydroxy-5-carboxymethylmuconate semialdehyde + NADP+ + H2O <=> 5-Carboxymethyl-2-hydroxymuconate + NADPH + H+ (R04419, EC 1.1.1.312). Catalysed by 2-hydroxy-4-carboxymuconate semialdehyde hemiacetal dehydrogenase: I6G47_02140.
- 2-Oxohept-3-enedioate <=> 2,4-Dihydroxyhept-2-enedioate. 2-Oxohept-3-enedioate + H2O <=> 2,4-Dihydroxyhept-2-enedioate (R04132, EC 4.2.1.-). Catalysed by 2-oxo-hept-3-ene-1,7-dioate hydratase: hpaH (I6G47_07780), hpaH (I6G47_15365), hpaH (I6G47_22200).
- Pimeloyl-CoA <=> 6-Carboxyhex-2-enoyl-CoA. Pimeloyl-CoA + NAD+ <=> 6-Carboxyhex-2-enoyl-CoA + NADH + H+ (R05311, EC 1.3.1.62). Catalysed by pimeloyl-CoA dehydrogenase large subunit: I6G47_17575; pimeloyl-CoA dehydrogenase small subunit: I6G47_17570.
- 3-Hydroxypimeloyl-CoA <=> 3-Oxopimeloyl-CoA. 3-Hydroxypimeloyl-CoA + NAD+ <=> 3-Oxopimeloyl-CoA + NADH + H+ (R05305, EC 1.1.1.35). Catalysed by 3-hydroxyacyl-CoA dehydrogenase: I6G47_07060, I6G47_17585, I6G47_17845.
- 3-Oxopimeloyl-CoA <=> Glutaryl-CoA. 3-Oxopimeloyl-CoA + CoA <=> Glutaryl-CoA + Acetyl-CoA (R05586, EC 2.3.1.16). Catalysed by acetyl-CoA acyltransferase: I6G47_00065, I6G47_07055, I6G47_17580, I6G47_13260, I6G47_17840, I6G47_21190.
- Xanthine <=> Urate. Xanthine + NAD+ + H2O <=> Urate + NADH + H+ (R02103, EC 1.17.1.4). Catalysed by xanthine dehydrogenase YagR molybdenum-binding subunit: I6G47_05165; xanthine dehydrogenase YagS FAD-binding subunit: I6G47_05160; xanthine dehydrogenase small subunit: xdhA (I6G47_26035); xanthine dehydrogenase large subunit: xdhB (I6G47_26040); xanthine dehydrogenase YagT iron-sulfur-binding subunit: paoA (I6G47_05155).
- 5-Hydroxyisourate <=> 5-Hydroxy-2-oxo-4-ureido-2,5-dihydro-1H-imidazole-5-carboxylate. 5-Hydroxyisourate + H2O <=> 5-Hydroxy-2-oxo-4-ureido-2,5-dihydro-1H-imidazole-5-carboxylate (R06601, EC 3.5.2.17). Catalysed by 5-hydroxyisourate hydrolase: uraH (I6G47_13925).
- 5-Hydroxy-2-oxo-4-ureido-2,5-dihydro-1H-imidazole-5-carboxylate <=> (S)-Allantoin. 5-Hydroxy-2-oxo-4-ureido-2,5-dihydro-1H-imidazole-5-carboxylate <=> (S)-Allantoin + CO2 (R06604, EC 4.1.1.97). Catalysed by 2-oxo-4-hydroxy-4-carboxy-5-ureidoimidazoline decarboxylase: I6G47_15800.
- (S)-Allantoin <=> Allantoate. (S)-Allantoin + H2O <=> Allantoate (R02425, EC 3.5.2.5). Catalysed by allantoinase: puuE (I6G47_13980).
- Urea <=> HCO3- + Ammonia. Urea + 2 H2O <=> HCO3- + 2 Ammonia (R13420, EC 3.5.1.5). Catalysed by urease subunit alpha: ureC (I6G47_18640); urease subunit beta: I6G47_18635; urease subunit gamma: I6G47_18625.
- Ammonia <=> L-Glutamine. ATP + L-Glutamate + Ammonia <=> ADP + Orthophosphate + L-Glutamine (R00253, EC 6.3.1.2). Catalysed by glutamine synthetase: glnA (I6G47_31025).
- Urate <=> 5-Hydroxyisourate. Urate + NADH + H+ + Oxygen <=> 5-Hydroxyisourate + NAD+ + H2O (R09514, EC 1.14.13.113). Catalysed by FAD-dependent urate hydroxylase: I6G47_24685.
- Acrylic acid <=> Acrylamide. Acrylic acid + Ammonia <=> Acrylamide + H2O (R05551, EC 3.5.1.4). Catalysed by amidase: I6G47_05915, I6G47_10040, I6G47_29370.
- Sulfite <=> Sulfate. Sulfite + Oxygen + H2O <=> Sulfate + Hydrogen peroxide (R00533, EC 1.8.3.1). Catalysed by sulfite oxidase: I6G47_21960.
- O-Succinyl-L-homoserine + Hydrogen sulfide <=> L-Homocysteine + Succinate (R01288, EC 2.5.1.-). Catalysed by O-succinylhomoserine sulfhydrylase: I6G47_00305.
- Hydrogen sulfide <=> Polysulfide. n Hydrogen sulfide + n Quinone <=> Polysulfide + n Hydroquinone (R10152, EC 1.8.5.4). Catalysed by sulfide:quinone oxidoreductase: I6G47_12450.
- 3-Oxoadipate <=> 2-Maleylacetate. 3-Oxoadipate + NAD+ <=> 2-Maleylacetate + NADH + H+ (R02988, EC 1.3.1.32). Catalysed by maleylacetate reductase: I6G47_32010, I6G47_32135, I6G47_33665.
- 3-Oxoadipate <=> 2-Maleylacetate. 3-Oxoadipate + NADP+ <=> 2-Maleylacetate + NADPH + H+ (R02989, EC 1.3.1.32). Catalysed by maleylacetate reductase: I6G47_32010, I6G47_32135, I6G47_33665.
- 3-Oxoadipate <=> 3-Oxoadipyl-CoA. Succinyl-CoA + 3-Oxoadipate <=> Succinate + 3-Oxoadipyl-CoA (R02990, EC 2.8.3.6). Catalysed by 3-oxoadipate CoA-transferase, alpha subunit: I6G47_27955; 3-oxoadipate CoA-transferase, beta subunit: I6G47_27950.
- Anthranilate <=> Anthraniloyl-CoA. ATP + Anthranilate + CoA <=> AMP + Diphosphate + Anthraniloyl-CoA (R00982, EC 6.2.1.32). Catalysed by 2-aminobenzoate-CoA ligase: I6G47_02025.
- Anthraniloyl-CoA <=> 2-Amino-5-oxocyclohex-1-enecarbonyl-CoA. Anthraniloyl-CoA + Oxygen + 2 NADH + 2 H+ <=> 2-Amino-5-oxocyclohex-1-enecarbonyl-CoA + H2O + 2 NAD+ (R03998, EC 1.14.13.40). Catalysed by anthraniloyl-CoA monooxygenase: I6G47_02005.
- Anthraniloyl-CoA <=> 2-Amino-5-oxocyclohex-1-enecarbonyl-CoA. Anthraniloyl-CoA + Oxygen + 2 NADPH + 2 H+ <=> 2-Amino-5-oxocyclohex-1-enecarbonyl-CoA + H2O + 2 NADP+ (R03999, EC 1.14.13.40). Catalysed by anthraniloyl-CoA monooxygenase: I6G47_02005.
- Thiosulfate <=> Sulfite. Thiosulfate + Cyanide ion <=> Sulfite + Thiocyanate (R01931, EC 2.8.1.1). Catalysed by thiosulfate/3-mercaptopyruvate sulfurtransferase: I6G47_11395, I6G47_13020, I6G47_30280.
- Thiosulfate <=> Tetrathionate. Tetrathionate + 2 e- <=> 2 Thiosulfate (R10150). Catalysed by tetrathionate reductase subunit A: ttrA (I6G47_03145); tetrathionate reductase subunit B: I6G47_03155; tetrathionate reductase subunit C: nrfD (I6G47_03150).
- Parapyruvate <=> Pyruvate. Parapyruvate <=> 2 Pyruvate (R00008, EC 4.1.3.17). Catalysed by 4-hydroxy-4-methyl-2-oxoglutarate aldolase: ligK (I6G47_02120), I6G47_02980.
- D-Glucose 1-phosphate <=> UDP-glucose. UTP + D-Glucose 1-phosphate <=> Diphosphate + UDP-glucose (R00289, EC 2.7.7.9). Catalysed by UTP--glucose-1-phosphate uridylyltransferase: galU (I6G47_13120).
- 4-Carboxy-4-hydroxy-2-oxoadipate <=> Pyruvate + Oxaloacetate. 4-Carboxy-4-hydroxy-2-oxoadipate <=> Oxaloacetate + Pyruvate (R00350, EC 4.1.3.17). Catalysed by 4-hydroxy-4-methyl-2-oxoglutarate aldolase: ligK, I6G47_02980.
- O-Phospho-L-serine <=> L-Serine. O-Phospho-L-serine + H2O <=> L-Serine + Orthophosphate (R00582, EC 3.1.3.3). Catalysed by phosphoserine phosphatase: serB (I6G47_09945).
- (R)-Lactate <=> Pyruvate. (R)-Lactate + NAD+ <=> Pyruvate + NADH + H+ (R00704, EC 1.1.1.28). Catalysed by D-lactate dehydrogenase (quinone): dld (I6G47_06915).
- Ethanol <=> Acetaldehyde. Ethanol + NAD+ <=> Acetaldehyde + NADH + H+ (R00754, EC 1.1.1.1). Catalysed by S-(hydroxymethyl)glutathione dehydrogenase / alcohol dehydrogenase: I6G47_12120; alcohol dehydrogenase, propanol-preferring: adhP (I6G47_09835).
- D-Fructose 1-phosphate <=> Glycerone phosphate. D-Fructose 1-phosphate <=> Glycerone phosphate + D-Glyceraldehyde (R02568, EC 4.1.2.13). Catalysed by fructose-bisphosphate aldolase, class II: I6G47_19970; fructose-bisphosphate aldolase, class I: I6G47_30290.
- D-Glucono-1,5-lactone <=> D-Gluconic acid. D-Glucono-1,5-lactone + H2O <=> D-Gluconic acid (R01519, EC 3.1.1.17). Catalysed by gluconolactonase: I6G47_03005, I6G47_12805.
- Butanoyl-CoA <=> Crotonoyl-CoA. Butanoyl-CoA + FAD <=> FADH2 + Crotonoyl-CoA (R01175, EC 1.3.8.1). Catalysed by butyryl-CoA dehydrogenase: I6G47_22415, I6G47_25675.
- myo-Inositol <=> 2,4,6/3,5-Pentahydroxycyclohexanone. myo-Inositol + NAD+ <=> 2,4,6/3,5-Pentahydroxycyclohexanone + NADH + H+ (R01183, EC 1.1.1.18). Catalysed by myo-inositol 2-dehydrogenase / D-chiro-inositol 1-dehydrogenase: I6G47_09065.
- 2,4,6/3,5-Pentahydroxycyclohexanone <=> 3D-3,5/4-Trihydroxycyclohexane-1,2-dione. 2,4,6/3,5-Pentahydroxycyclohexanone <=> 3D-3,5/4-Trihydroxycyclohexane-1,2-dione + H2O (R02782, EC 4.2.1.44). Catalysed by inosose dehydratase: iolE (I6G47_09030), I6G47_09070.
- 3D-3,5/4-Trihydroxycyclohexane-1,2-dione <=> 5-Deoxy-D-glucuronate. 3D-3,5/4-Trihydroxycyclohexane-1,2-dione + H2O <=> 5-Deoxy-D-glucuronate (R08603, EC 3.7.1.22). Catalysed by 3D-(3,5/4)-trihydroxycyclohexane-1,2-dione acylhydrolase (decyclizing): iolD (I6G47_09035).
- 5-Deoxy-D-glucuronate <=> 2-Deoxy-5-keto-D-gluconic acid (R08503, EC 5.3.1.30). Catalysed by 5-deoxy-glucuronate isomerase: iolB (I6G47_19705).
- 2-Deoxy-5-keto-D-gluconic acid <=> 2-Deoxy-5-keto-D-gluconic acid 6-phosphate. 2-Deoxy-5-keto-D-gluconic acid + ATP <=> 2-Deoxy-5-keto-D-gluconic acid 6-phosphate + ADP (R05661, EC 2.7.1.92). Catalysed by 5-dehydro-2-deoxygluconokinase: iolC (I6G47_19700).
- Pyridoxamine <=> Pyridoxal. Pyridoxamine + H2O + Oxygen <=> Pyridoxal + Ammonia + Hydrogen peroxide (R01710, EC 1.4.3.5). Catalysed by pyridoxamine 5'-phosphate oxidase: pdxH (I6G47_04415).
- Pyridoxine <=> Pyridoxal. Pyridoxine + Oxygen <=> Pyridoxal + Hydrogen peroxide (R01711, EC 1.4.3.5). Catalysed by pyridoxamine 5'-phosphate oxidase: pdxH.

The pathway described above: Microbial metabolism in diverse environments - Delftia lacustris
KEGG pathway dla01120
